One subsystem of GapfilledCSC031 (pnnl-predictive-phenomics/concerto), a genome-scale metabolic model of an organism or community that the file does not name: 53 reactions and 1 gene.
The model file names no subsystems; reactions are grouped by the subsystem or pathway that their identifiers have in BiGG, VMH, KEGG or MetaCyc, so a group may be only a fragment of its pathway.

- ATP + (R)-3-Hydroxybutanoate + CoA => (R)-3-Hydroxybutyryl-CoA + AMP + Diphosphate in the cytosol. R 3 Hydroxyacid Acyl CoA Synthetase  C40, encoded by LFNDFJ_16410.
- 3 oxo 4Z decenoyl CoA + H+ + NADPH <=> 3 Hydroxy 4Z decenoyl CoA + NADP+ in the cytosol. 3R  3 Hydroxyacyl CoANADP oxidoreductase, no gene assigned.
- 3 Hydroxy 4Z decenoyl CoA <=> 2 trans 4 cis decadienoyl CoA + H2O in the cytosol. 3 hydroxyacyl Coa dehydratase   R  3 hydroxy  4Z  decenyl CoA, no gene assigned.
- 3 Hydroxy 4Z decenoyl CoA + H2O => 3 Hydroxy 4Z decenic acid + CoA + H+ in the cytosol. R hydroxy phenyl acyl CoA thioesterase  C101, no gene assigned.
- 3 Hydroxy 4Z decenic acid + ATP + CoA => 3 Hydroxy 4Z decenoyl CoA + AMP + Diphosphate in the cytosol. R 3 Hydroxyacid Acyl CoA Synthetase  C101, encoded by LFNDFJ_16410.
- 3 Oxo 6 acetylthiohexanoyl CoA + H+ + NADPH <=> 3 Hydroxy 6 acetylthiohexanoyl CoA + NADP+ in the cytosol. R  Hydroxyacyl CoANADP oxidoreductase, no gene assigned.
- 3 Hydroxy 6 acetylthiohexanoyl CoA <=> 6 acetylthiohex 2 enoyl CoA + H2O in the cytosol. 3 hydroxyacyl Coa dehydratase   3R  3 hydroxy 6 acetylthiohexanoyl CoA, no gene assigned.
- 3 Hydroxy 6 acetylthiohexanoyl CoA + H2O => 3 Hydroxy 6acetylthiohexanoic acid + CoA + H+ in the cytosol. R hydroxy acetylthio acyl CoA thioesterase  Acetylthio C60, no gene assigned.
- 3 Hydroxy 6acetylthiohexanoic acid + ATP + CoA => 3 Hydroxy 6 acetylthiohexanoyl CoA + AMP + Diphosphate in the cytosol. R 3 Hydroxyacid Acyl CoA Synthetase  Acetylthio C60, encoded by LFNDFJ_16410.
- 3 hydroxydecanoic acid + ATP + CoA => (R)-Hydroxydecanoyl-CoA + AMP + Diphosphate in the cytosol. R 3 Hydroxyacid Acyl CoA Synthetase  C100, encoded by LFNDFJ_16410.
- (R)-Hydroxydecanoyl-CoA + H2O => 3 hydroxydecanoic acid + CoA + H+ in the cytosol. R hydroxy acyl CoA thioesterase  C100, no gene assigned.
- 3 Hydroxydodecanoic acid + ATP + CoA => (R)-3-Hydroxydodecanoyl-CoA + AMP + Diphosphate in the cytosol. R 3 Hydroxyacid Acyl CoA Synthetase  C120, encoded by LFNDFJ_16410.
- (R)-3-Hydroxydodecanoyl-CoA + H2O => 3 Hydroxydodecanoic acid + CoA + H+ in the cytosol. R hydroxy acyl CoA thioesterase  C120, no gene assigned.
- 3 Hydroxydodecanoic 5 en acid + ATP + CoA => (R)-Hydroxydodecanoyl-5-en-CoA + AMP + Diphosphate in the cytosol. R 3 Hydroxyacid Acyl CoA Synthetase  C121, encoded by LFNDFJ_16410.
- (R)-Hydroxydodecanoyl-5-en-CoA + H2O => 3 Hydroxydodecanoic 5 en acid + CoA + H+ in the cytosol. R hydroxy acyl CoA thioesterase  C121, no gene assigned.
- 3 Hydroxydodecanoic 6 en acid + ATP + CoA => 3 hydroxy 6Z dodedecenyl CoA + AMP + Diphosphate in the cytosol. R 3 Hydroxyacid Acyl CoA Synthetase  C121d6, encoded by LFNDFJ_16410.
- 3 hydroxy 6Z dodedecenyl CoA + H2O => 3 Hydroxydodecanoic 6 en acid + CoA + H+ in the cytosol. R hydroxy acyl CoA thioesterase  C121d6, no gene assigned.
- 3 Hydroxytetradecanoic acid + ATP + CoA => (R)-3-hydroxytetradecanoyl-coa + AMP + Diphosphate in the cytosol. R 3 Hydroxyacid Acyl CoA Synthetase  C140, encoded by LFNDFJ_16410.
- (R)-3-hydroxytetradecanoyl-coa + H2O => 3 Hydroxytetradecanoic acid + CoA + H+ in the cytosol. R hydroxy acyl CoA thioesterase  C140, no gene assigned.
- 3 hydroxy cis myristol 7 en + ATP + CoA => (R)-3-hydroxy-cis-myristol-7-eoyl-CoA + AMP + Diphosphate in the cytosol. R 3 Hydroxyacid Acyl CoA Synthetase  C141, encoded by LFNDFJ_16410.
- (R)-3-hydroxy-cis-myristol-7-eoyl-CoA + H2O => 3 hydroxy cis myristol 7 en + CoA + H+ in the cytosol. R hydroxy acyl CoA thioesterase  C141, no gene assigned.
- 3 hydroxy 5Z tetradecenic acid + ATP + CoA => 3 hydroxy 5Z tetradecenyl CoA + AMP + Diphosphate in the cytosol. R 3 Hydroxyacid Acyl CoA Synthetase  C141, encoded by LFNDFJ_16410.
- 3 hydroxy 5Z tetradecenyl CoA + H2O => 3 hydroxy 5Z tetradecenic acid + CoA + H+ in the cytosol. R hydroxy acyl CoA thioesterase  C141, no gene assigned.
- 3 hydroxy 5Z 8Z tetradecedienic acid + ATP + CoA => 3 hydroxy 5Z 8Z tetradecedienyl CoA + AMP + Diphosphate in the cytosol. R 3 Hydroxyacid Acyl CoA Synthetase  C142, encoded by LFNDFJ_16410.
- 3 hydroxy 5Z 8Z tetradecedienyl CoA + H2O => 3 hydroxy 5Z 8Z tetradecedienic acid + CoA + H+ in the cytosol. R hydroxy acyl CoA thioesterase  C142, no gene assigned.
- 3 Hydroxyhexadecanoic acid + ATP + CoA => 3 Hydroxyhexadecanoyl CoA + AMP + Diphosphate in the cytosol. R 3 Hydroxyacid Acyl CoA Synthetase  C160, encoded by LFNDFJ_16410.
- 3 Hydroxyhexadecanoyl CoA + H2O => 3 Hydroxyhexadecanoic acid + CoA + H+ in the cytosol. R hydroxy acyl CoA thioesterase  C160, no gene assigned.
- 3 Hydroxypentanoic acid + ATP + CoA => 3 Hydroxpypentoyl CoA + AMP + Diphosphate in the cytosol. R 3 Hydroxyacid Acyl CoA Synthetase  C50, encoded by LFNDFJ_16410.
- 3 Hydroxpypentoyl CoA + H2O => 3 Hydroxypentanoic acid + CoA + H+ in the cytosol. R hydroxy acyl CoA thioesterase  C50, no gene assigned.
- 3 hydroxyhexanoic acid + ATP + CoA => (R)-Hydroxyhexanoyl-CoA + AMP + Diphosphate in the cytosol. R 3 Hydroxyacid Acyl CoA Synthetase  C60, encoded by LFNDFJ_16410.
- (R)-Hydroxyhexanoyl-CoA + H2O => 3 hydroxyhexanoic acid + CoA + H+ in the cytosol. R hydroxy acyl CoA thioesterase  C60, no gene assigned.
- 3 hydroxyheptanoic acid + ATP + CoA => 3 Hydroxyheptanoyl CoA + AMP + Diphosphate in the cytosol. R 3 Hydroxyacid Acyl CoA Synthetase  C70, encoded by LFNDFJ_16410.
- 3 Hydroxyheptanoyl CoA + H2O => 3 hydroxyheptanoic acid + CoA + H+ in the cytosol. R hydroxy acyl CoA thioesterase  C70, no gene assigned.
- 3 hydroxyoctanoic acid + ATP + CoA => (R)-Hydroxyoctanoyl-CoA + AMP + Diphosphate in the cytosol. R 3 Hydroxyacid Acyl CoA Synthetase  C80, encoded by LFNDFJ_16410.
- (R)-Hydroxyoctanoyl-CoA + H2O => 3 hydroxyoctanoic acid + CoA + H+ in the cytosol. R hydroxy acyl CoA thioesterase  C80, no gene assigned.
- 3 hydroxynonanoic acid + ATP + CoA => 3 Hydroxynonanoyl CoA + AMP + Diphosphate in the cytosol. R 3 Hydroxyacid Acyl CoA Synthetase  C90, encoded by LFNDFJ_16410.
- 3 Hydroxynonanoyl CoA + H2O => 3 hydroxynonanoic acid + CoA + H+ in the cytosol. R hydroxy acyl CoA thioesterase  C90, no gene assigned.
- 3 Hydroxy 10 phenyldecanoic acid + ATP + CoA => 3 Hydroxyphenyldecanoyl CoA + AMP + Diphosphate in the cytosol. R 3 Hydroxyacid Acyl CoA Synthetase  Phenyl C100, encoded by LFNDFJ_16410.
- 3 Hydroxyphenyldecanoyl CoA + H2O => 3 Hydroxy 10 phenyldecanoic acid + CoA + H+ in the cytosol. R hydroxy phenyl acyl CoA thioesterase  Phenyl C100, no gene assigned.
- 3 Hydroxyphenylbutanoic acid + ATP + CoA => 3 Hydroxyphenylbutanoyl CoA + AMP + Diphosphate in the cytosol. R 3 Hydroxyacid Acyl CoA Synthetase  Phenyl C40, encoded by LFNDFJ_16410.
- 3 Hydroxyphenylbutanoyl CoA + H2O => 3 Hydroxyphenylbutanoic acid + CoA + H+ in the cytosol. R hydroxy phenyl acyl CoA thioesterase  Phenyl C40, no gene assigned.
- 3 Hydroxy 5 phenylpentanoic acic + ATP + CoA => 3 Hydroxyphenylpentanoyl CoA + AMP + Diphosphate in the cytosol. R 3 Hydroxyacid Acyl CoA Synthetase  Phenyl C50, encoded by LFNDFJ_16410.
- 3 Hydroxyphenylpentanoyl CoA + H2O => 3 Hydroxy 5 phenylpentanoic acic + CoA + H+ in the cytosol. R hydroxy phenyl acyl CoA thioesterase  Phenyl C50, no gene assigned.
- 3 Hydroxy 6 phenylhexanoic acid + ATP + CoA => 3 Hydroxyphenylhexanoyl CoA + AMP + Diphosphate in the cytosol. R 3 Hydroxyacid Acyl CoA Synthetase  Phenyl C60, encoded by LFNDFJ_16410.
- 3 Hydroxyphenylhexanoyl CoA + H2O => 3 Hydroxy 6 phenylhexanoic acid + CoA + H+ in the cytosol. R hydroxy phenyl acyl CoA thioesterase  Phenyl C60, no gene assigned.
- 3 Hydroxy 7 phenylheptanoic acid + ATP + CoA => 3 Hydroxyphenylheptanoyl CoA + AMP + Diphosphate in the cytosol. R 3 Hydroxyacid Acyl CoA Synthetase  Phenyl C70, encoded by LFNDFJ_16410.
- 3 Hydroxyphenylheptanoyl CoA + H2O => 3 Hydroxy 7 phenylheptanoic acid + CoA + H+ in the cytosol. R hydroxy phenyl acyl CoA thioesterase  Phenyl C70, no gene assigned.
- 3 Hydroxy 8 phenyloctanoic acid + ATP + CoA => 3 Hydroxyphenyloctanoyl CoA + AMP + Diphosphate in the cytosol. R 3 Hydroxyacid Acyl CoA Synthetase  Phenyl C80, encoded by LFNDFJ_16410.
- 3 Hydroxyphenyloctanoyl CoA + H2O => 3 Hydroxy 8 phenyloctanoic acid + CoA + H+ in the cytosol. R hydroxy phenyl acyl CoA thioesterase  Phenyl C80, no gene assigned.
- 3 Hydroxy 9 phenylnonanoic acid + ATP + CoA => 3 Hydroxyphenylnonanoyl CoA + AMP + Diphosphate in the cytosol. R 3 Hydroxyacid Acyl CoA Synthetase  Phenyl C90, encoded by LFNDFJ_16410.
- 3 Hydroxyphenylnonanoyl CoA + H2O => 3 Hydroxy 9 phenylnonanoic acid + CoA + H+ in the cytosol. R hydroxy phenyl acyl CoA thioesterase  Phenyl C90, no gene assigned.
- 3 Hydroxy 4 acetylthiobutanoic acid + ATP + CoA => 3 Hydroxy 4 acetylthiobutanyl CoA + AMP + Diphosphate in the cytosol. R 3 Hydroxyacid Acyl CoA Synthetase  Acetylthio C40, encoded by LFNDFJ_16410.
- 3 Hydroxy 4 acetylthiobutanyl CoA + H2O => 3 Hydroxy 4 acetylthiobutanoic acid + CoA + H+ in the cytosol. R hydroxy acetylthio acyl CoA thioesterase  Acetylthio C40, no gene assigned.

Subsystem: PHAs Metabolism